Lactobacillus aquaticus DSM 21051 (Tjmoutinho/Lactobacillus): Tryptophan metabolism
Organism: Liquorilactobacillus aquaticus DSM 21051
4 reactions and 4 genes.
The model file names no subsystems; reactions are grouped by the subsystem or pathway that their identifiers have in BiGG, VMH, KEGG or MetaCyc, so a group may be only a fragment of its pathway.

1. rxn03366, EC 1.2.1.-
   H2O + NADP + 5-(2'-Formylethyl)-4,6-dihydroxypicolinate ⇌ NADPH + 2 H+ + 5-(2'-Carboxyethyl)-4,6-dihydroxypicolinate  (cytosol)
   Genes: 1423725_._3_._peg_._205 or 1423725_._3_._peg_._814

2. rxn03365, EC 1.2.1.-
   H2O + NAD + 5-(2'-Formylethyl)-4,6-dihydroxypicolinate ⇌ NADH + 2 H+ + 5-(2'-Carboxyethyl)-4,6-dihydroxypicolinate  (cytosol)
   Genes: 1423725_._3_._peg_._205 or 1423725_._3_._peg_._814

3. 2-oxoadipate dehydrogenase complex, EC 1.2.4.2, 1.8.1.4, 2.3.1.61
   NAD + CoA + H+ + 2-Oxoadipate ⇌ NADH + CO2 + Glutaryl-CoA  (cytosol)
   Genes: 1423725_._3_._peg_._1910

4. Indole-3-acetamide amidohydrolase, EC 3.5.1.4
   H2O + Indole-3-acetamide → NH3 + Indoleacetate  (cytosol)
   Genes: 1423725_._3_._peg_._52

Genes: 1423725_._3_._peg_._205, 1423725_._3_._peg_._814, 1423725_._3_._peg_._1910, 1423725_._3_._peg_._52